EMBL GEMs Escherichia coli str K 12 substr MG1655: Lysine metabolism
Organism: Escherichia coli str K 12 substr MG1655
6 reactions and 5 genes.
The model file names no subsystems; reactions are grouped by the subsystem or pathway that their identifiers have in BiGG, VMH, KEGG or MetaCyc, so a group may be only a fragment of its pathway.

1. Lysine oxygenase, EC 1.13.12.2
   L-Lysine + O2 => CO2 + H+ + H2O + 5-Aminopentanamide  (cytosol)

2. APENTAMAH, EC 3.5.1.30
   H2O + 5-Aminopentanamide => 5-Aminopentanoate + Ammonia  (cytosol)
   Genes: NP_414754.1

3. 5-aminopentanoate:2-oxoglutarate aminotransferase, EC 2.6.1.48
   2-Oxoglutarate + 5-Aminopentanoate <=> L-Glutamate + 5-Oxopentanoate  (cytosol)
   Genes: NP_417148.1

4. Glutarate-semialdehyde:NAD+ oxidoreductase, EC 1.2.1.20
   H2O + Nicotinamide adenine dinucleotide + 5-Oxopentanoate => 2 H+ + Nicotinamide adenine dinucleotide - reduced + Glutarate  (cytosol)
   Genes: NP_415156.1 or NP_417147.1

5. Glutaryl-CoA synthetase, EC 6.2.1.6
   ATP + Coenzyme A + Glutarate => ADP + Phosphate + Glutaryl-CoA  (cytosol)
   Genes: NP_415257.1

6. Glutaryl-CoA dehydrogenase (citosol), EC 1.3.99.7
   Flavin adenine dinucleotide oxidized + H+ + Glutaryl-CoA => Crotonoyl-CoA + CO2 + Flavin adenine dinucleotide reduced  (cytosol)